# Cardiolipin Biosynthesis CL(18:1(9Z)/20:3(11Z,14Z,17Z)/20:2(11Z,14Z)/18:1(9Z)) (SMP0654255)

Organism: Rattus norvegicus
Category: Metabolite Pathway / Metabolic
Propagated by homology from SMP0215441

## Summary
Cardiolipin (CL) is an important component of the inner mitochondrial membrane where it constitutes about 20% of the total lipid composition. It is essential for the optimal function of numerous enzymes that are involved in mitochondrial energy metabolism (Wikipedia). Cardiolipin biosynthesis occurs mainly in the mitochondria, but there also exists an alternative synthesis route for CDP-diacylglycerol that takes place in the endoplasmic reticulum. This second route may supplement this pathway. All membrane-localized enzymes are coloured dark green in the image. First, dihydroxyacetone phosphate (or glycerone phosphate) from glycolysis is used by the cytosolic enzyme glycerol-3-phosphate dehydrogenase [NAD(+)] to synthesize sn-glycerol 3-phosphate. Second, the mitochondrial outer membrane enzyme glycerol-3-phosphate acyltransferase esterifies an acyl-group to the sn-1 position of sn-glycerol 3-phosphate to form 1-acyl-sn-glycerol 3-phosphate (lysophosphatidic acid or LPA). Third, the enzyme 1-acyl-sn-glycerol-3-phosphate acyltransferase converts LPA into phosphatidic acid (PA or 1,2-diacyl-sn-glycerol 3-phosphate) by esterifying an acyl-group to the sn-2 position of the glycerol backbone. PA is then transferred to the inner mitochondrial membrane to continue cardiolipin synthesis. Fourth, magnesium-dependent phosphatidate cytidylyltransferase catalyzes the conversion of PA into CDP-diacylglycerol. Fifth, CDP-diacylglycerol--glycerol-3-phosphate 3-phosphatidyltransferase synthesizes phosphatidylglycerophosphate (PGP). Sixth, phosphatidylglycerophosphatase and protein-tyrosine phosphatase dephosphorylates PGP to form phosphatidylglycerol (PG). Last, cardiolipin synthase catalyzes the synthesis of cardiolipin by transferring a phosphatidyl group from a second CDP-diacylglycerol to PG. It requires a divalent metal cation cofactor.

## References
PMID 15057822, PMID 22673903, PMID 15489334, PMID 15632090